One subsystem of EcuniculiEC2 (maureencarey/paradigm), a genome-scale metabolic model of an organism or community that the file does not name: 3 reactions and 3 genes.
The model file names no subsystems; reactions are grouped by the subsystem or pathway that their identifiers have in BiGG, VMH, KEGG or MetaCyc, so a group may be only a fragment of its pathway.

1. Adenylate kinase (Inorganic triphosphate), EC 2.7.4.3
   AMP + Inorganic triphosphate => ADP + Diphosphate  (cytosol)
   Genes: AEWQ_060590-t26_1-p1
   MetaNetX MNXR95451

2. 5-Methylcytosine aminohydrolase, EC 3.5.4.1
   5-Methylcytosine + H2O + H+ => Ammonium + Thymine  (cytosol)
   Genes: AEWQ_092020-t26_1-p1
   Rhea 30760, 30759; KEGG R01411; MetaNetX MNXR101425

3. CTP synthase  NH3, EC 6.3.4.2
   ATP + Ammonium + UTP => ADP + CTP + 2 H+ + Phosphate  (cytosol)
   Genes: AEWQ_110870-t26_1-p1
   Rhea 16600, 16598; KEGG R00571; MetaNetX MNXR96944

Subsystem: Nucleotide Metabolism